One subsystem of AGORA2 Robinsoniella nov ERR2221391, a genome-scale metabolic model of Robinsoniella nov ERR2221391, version 2.01: 5 reactions and 10 genes.

reaction | equation | compartment | EC | gene rule | PMID
Acetoacetyl Coenzyme A:Acetate Coa-Transferase | Acetoacetate + ATP + CoA → Acetoacetyl-CoA + AMP + Diphosphate | cytosol | 6.2.1.16 | (ERR2221391.contigs.RAST.CDS.1274 or ERR2221391.contigs.RAST.CDS.2574 or ERR2221391.contigs.RAST.CDS.2320) and unknown gene | -
methylisocitrate lyase | (2S,3R)-3-hydroxybutane-1,2,3-tricarboxylate ⇌ Pyruvate + Succinate | cytosol | 4.1.3.30 | ERR2221391.contigs.RAST.CDS.1145 | -
2-Oxobutanoate formate lyase | 2-Oxobutanoate + CoA → Formate + Propanoyl-CoA | cytosol | 2.3.1.54 | ERR2221391.contigs.RAST.CDS.3115 or ERR2221391.contigs.RAST.CDS.2621 or ERR2221391.contigs.RAST.CDS.3114 | -
Phosphate acetyltransferase | phosphate + Propanoyl-CoA → CoA + Propanoyl phosphate | cytosol | 2.3.1.8 | ERR2221391.contigs.RAST.CDS.1423 | -
Propionate kinase | ADP + Propanoyl phosphate ⇌ ATP + Propionate | cytosol | 2.7.2.1 | ERR2221391.contigs.RAST.CDS.1424 or ERR2221391.contigs.RAST.CDS.1466 | -

Subsystem: Propanoate metabolism